Methionine Metabolism in Escherichia coli str. K-12 substr. MG1655
Subsystem of ecoli1 (iGEM-IISERP/Dry-Lab-2021), a genome-scale metabolic model of Escherichia coli str. K-12 substr. MG1655. It holds 19 reactions and 20 genes.

reaction | equation | compartment | EC | gene rule | PMID
Homoserine O-succinyltransferase | L-Homoserine + Succinyl-CoA → O-Succinyl-L-homoserine + Coenzyme A | cytosol | 2.3.1.46 | metA [b4013] | -
O-succinylhomoserine lyase (L-cysteine) | L-Cysteine + O-Succinyl-L-homoserine → H+ + L-Cystathionine + Succinate | cytosol | 2.5.1.48 | metB [b3939] | -
Cystathionine b-lyase | L-Cystathionine + H2O → Ammonium + Pyruvate + L-Homocysteine | cytosol | 4.4.1.8 | metC [b3008] or malY [b1622] | -
Homocysteine S-methyltransferase | S-Adenosyl-L-methionine + L-Homocysteine → H+ + L-Methionine + S-Adenosyl-L-homocysteine | cytosol | 2.1.1, 2.1.1.10 | mmuM [b0261] | -
S-adenosylhomocysteine nucleosidase | S-Adenosyl-L-homocysteine + H2O → S-Ribosyl-L-homocysteine + Adenine | cytosol | 3.2.2.9 | mtn [b0159] | -
S-ribosylhomocysteine cleavage enzyme | S-Ribosyl-L-homocysteine → 4,5-dihydroxy-2,3-pentanedione + L-Homocysteine | cytosol | 4.4.1.21 | luxS [b2687] | -
Autoinducer-2 kinase | 4,5-dihydroxy-2,3-pentanedione + ATP → H+ + ADP + (4S)-4-hydroxy-5-phosphonooxypentane-2,3-dione | cytosol | - | lsrK [b1511] | -
Phospho-AI-2 isomerase | (4S)-4-hydroxy-5-phosphonooxypentane-2,3-dione → 3-hydroxy-5-phosphonooxypentane-2,4-dione | cytosol | - | lsrG [b1518] | -
3-hydroxy-2,4-pentadione 5-phosphate thiolase | 3-hydroxy-5-phosphonooxypentane-2,4-dione + Coenzyme A → Dihydroxyacetone phosphate + Acetyl-CoA | cytosol | - | lsrF [b1517] | -
L-amino acid N-acyltransferase | Acetyl-CoA + L-Methionine ⇌ H+ + N-Acetylmethionine + Coenzyme A | cytosol | - | mnaT [b1448] | -
4,5-dihydroxy-2,3-pentanedione cyclization (spontaneous) | 4,5-dihydroxy-2,3-pentanedione → (2R,4S)-2-methyl-2,4-dihydroxydihydrofuran-3-one | cytosol | - | none (spontaneous) | -
(2R,4S)-2-methyl-2,3,3,4-tetrahydroxytetrahydrofuran synthesis (spontaneous) | (2R,4S)-2-methyl-2,4-dihydroxydihydrofuran-3-one + H2O → (2R,4S)-2-methyl-2,3,3,4-tetrahydroxytetrahydrofuran | cytosol | - | none (spontaneous) | -
Methionine synthase | 5-Methyltetrahydrofolate + L-Homocysteine → H+ + L-Methionine + 5,6,7,8-Tetrahydrofolate | cytosol | 2.1.1.13 | metH [b4019] or metE [b3829] | -
Methionine adenosyltransferase | L-Methionine + ATP + H2O → Phosphate + S-Adenosyl-L-methionine + Diphosphate | cytosol | 2.5.1.6 | metK [b2942] | -
Methionine oxidation (spontaneous) | L-Methionine + Hydrogen peroxide → H2O + L-Methionine Sulfoxide | cytosol | - | none (spontaneous) | -
L-methionine-S-oxide reductase | Reduced thioredoxin + L-Methionine Sulfoxide → L-Methionine + Oxidized thioredoxin + H2O | cytosol | 1.8.4.13, 1.8.4.14 | (trxC [b2582] and msrA [b4219]) or (trxA [b3781] and msrA [b4219]) or (bisC [b3551] and trxC [b2582]) or (bisC [b3551] and trxA [b3781]) | -
Methionine oxidation 2 (spontaneous) | L-Methionine + Hydrogen peroxide → H2O + L-methionine-R-sulfoxide | cytosol | - | none (spontaneous) | -
L-methionine-R-sulfoxide reductase | Reduced thioredoxin + L-methionine-R-sulfoxide → L-Methionine + Oxidized thioredoxin + H2O | cytosol | 1.8.4.14 | (trxC [b2582] and msrB [b1778]) or (trxA [b3781] and msrB [b1778]) or (msrC [b1832] and trxA [b3781]) or (msrC [b1832] and trxC [b2582]) | -
Homocysteine Methyltransferase | S-Methyl-L-methionine + L-Homocysteine → H+ + 2 L-Methionine | cytosol | 2.1.1.10 | mmuM [b0261] | -

Genes: mmuM, metA, luxS, metK, mtn, metC, malY, metB, metH, metE, trxC, msrA, trxA, bisC, msrB, msrC, lsrK, lsrG, mnaT, lsrF